One subsystem of Shewanella_sp_S7_bc7_testmultiplegenomes (TheMEMOLab/SalmonMicrobialGenomeAtlas_SMGA), a genome-scale metabolic model of Shewanella sp. S7: 17 reactions and 12 genes.

1. Cobinamide adenyltransferase, EC 2.5.1.17
   ATP + Cobinamide + proton <=> Adenosyl cobinamide + triphosphate(5-)  (cytosol)
   Genes: Shewanella_sp._S7_bc7__testmultiplegenomes.RAST.CDS.1609 or Shewanella_sp._S7_bc7__testmultiplegenomes.RAST.CDS.1609

2. Adenosyl cobinamide kinase, EC 2.7.1.156
   Adenosyl cobinamide + ATP => Adenosyl cobinamide phosphate + ADP + proton  (cytosol)
   Genes: Shewanella_sp._S7_bc7__testmultiplegenomes.RAST.CDS.1611

3. Adenosyl cobinamide phosphate guanyltransferase, EC 2.7.7.62
   Adenosyl cobinamide phosphate + GTP + proton => Adenosine-GDP-cobinamide + Diphosphate  (cytosol)
   Genes: Shewanella_sp._S7_bc7__testmultiplegenomes.RAST.CDS.1611

4. Adenosylcobalamin 5-phosphate synthase, EC 2.7.8.26
   Adenosine-GDP-cobinamide + N1-(alpha-D-ribosyl)-5,6-dimethylbenzimidazole => Adenosylcobalamin + GMP + proton  (cytosol)
   Genes: Shewanella_sp._S7_bc7__testmultiplegenomes.RAST.CDS.1612

5. cob(I)alamin adenosyltransferase, EC 2.5.1.17
   ATP + Cob(I)alamin + proton <=> Adenosylcobalamin + triphosphate(5-)  (cytosol)
   Genes: Shewanella_sp._S7_bc7__testmultiplegenomes.RAST.CDS.1609

6. Adenosyl cobinamide kinase (GTP)
   Adenosyl cobinamide + GTP => Adenosyl cobinamide phosphate + GDP + proton  (cytosol)
   Genes: Shewanella_sp._S7_bc7__testmultiplegenomes.RAST.CDS.1611

7. Oxygen Independent coproporphyrinogen-III oxidase, EC 1.3.98.3, 1.3.99.22
   2 S-Adenosyl-L-methionine + Coproporphyrinogen III => 2 Carbon dioxide + 2 5-Deoxyadenosine + 2 L-methionine + Protoporphyrinogen IX  (cytosol)
   Genes: Shewanella_sp._S7_bc7__testmultiplegenomes.RAST.CDS.2560

8. protoporphyrinogen oxidase (anaerobic), EC 1.3.3.4
   3 Fumarate + Protoporphyrinogen IX => Protoporphyrin + 3 Succinate  (cytosol)
   Genes: Shewanella_sp._S7_bc7__testmultiplegenomes.RAST.CDS.1654 or Shewanella_sp._S7_bc7__testmultiplegenomes.RAST.CDS.2621 or Shewanella_sp._S7_bc7__testmultiplegenomes.RAST.CDS.2619

9. cob(I)yrinic acid a,c-diamide adenosyltransferase, EC 2.5.1.17
   ATP + Cob(I)yrinate a,c diamide + proton => Adenosyl cobyrinate diamide + triphosphate(5-)  (cytosol)
   Genes: Shewanella_sp._S7_bc7__testmultiplegenomes.RAST.CDS.1609

10. adenosylcobyric acid synthase (glutamine-hydrolysing), EC 6.3.5.10
   Adenosyl cobyrinate diamide + 4 ATP + 4 L-glutamine + 4 Water => adenosyl-cobyric acid + 4 ADP + 4 L-glutamate + 4 proton + 4 hydrogenphosphate  (cytosol)
   Genes: Shewanella_sp._S7_bc7__testmultiplegenomes.RAST.CDS.1610

11. adenosylcobinamide-phosphate synthase, EC 6.3.1.10
   adenosyl-cobyric acid + 1-Aminopropan-2-ol + ATP => Adenosyl cobinamide + ADP + proton + hydrogenphosphate  (cytosol)
   Genes: Shewanella_sp._S7_bc7__testmultiplegenomes.RAST.CDS.3856

12. adenosylcobinamide-phosphate synthase, EC 6.3.1.10
   adenosyl-cobyric acid + D-1-Aminopropan-2-ol O-phosphate + ATP => Adenosyl cobinamide phosphate + ADP + proton + hydrogenphosphate  (cytosol)
   Genes: Shewanella_sp._S7_bc7__testmultiplegenomes.RAST.CDS.3856

13. alpha-ribazole 5-phosphate phosphatase, EC 3.1.3.73
   N1-(5-Phospho-alpha-D-ribosyl)-5,6-dimethylbenzimidazole + Water => hydrogenphosphate + N1-(alpha-D-ribosyl)-5,6-dimethylbenzimidazole  (cytosol)
   Genes: Shewanella_sp._S7_bc7__testmultiplegenomes.RAST.CDS.1616

14. S adenosyl L methionine uroporphyrinogen III C methyltransferase
   S-Adenosyl-L-methionine + Uroporphyrinogen III <=> S-Adenosyl-L-homocysteine + proton + Precorrin 1  (cytosol)
   Genes: Shewanella_sp._S7_bc7__testmultiplegenomes.RAST.CDS.1661

15. S adenosyl L methionine precorrin 1 C methyltransferase
   S-Adenosyl-L-methionine + Precorrin 1 <=> S-Adenosyl-L-homocysteine + dihydrosirohydrochlorin  (cytosol)
   Genes: Shewanella_sp._S7_bc7__testmultiplegenomes.RAST.CDS.1661

16. sirohydrochlorin dehydrogenase (NAD), EC 1.3.1.76
   dihydrosirohydrochlorin + Nicotinamide adenine dinucleotide => proton + Nicotinamide adenine dinucleotide - reduced + sirohydrochlorin  (cytosol)
   Genes: Shewanella_sp._S7_bc7__testmultiplegenomes.RAST.CDS.938

17. sirohydrochlorin ferrochelatase, EC 4.99.1.4
   Fe2+ + sirohydrochlorin => 3 proton + Siroheme  (cytosol)
   Genes: Shewanella_sp._S7_bc7__testmultiplegenomes.RAST.CDS.938

Subsystem: Vitamin B12 metabolism